Cardiolipin Biosynthesis CL(i-15:0/i-18:0/i-22:0/a-25:0) (PW551665)

Organism: Mus musculus
Category: Metabolic
Propagated by homology from PW485431

Summary
Cardiolipin (CL) is an important component of the inner mitochondrial membrane where it constitutes about 20% of the total lipid composition. It is essential for the optimal function of numerous enzymes that are involved in mitochondrial energy metabolism (Wikipedia). Cardiolipin biosynthesis occurs mainly in the mitochondria, but there also exists an alternative synthesis route for CDP-diacylglycerol that takes place in the endoplasmic reticulum. This second route may supplement this pathway. All membrane-localized enzymes are coloured dark green in the image. First, dihydroxyacetone phosphate (or glycerone phosphate) from glycolysis is used by the cytosolic enzyme glycerol-3-phosphate dehydrogenase [NAD(+)] to synthesize sn-glycerol 3-phosphate. Second, the mitochondrial outer membrane enzyme glycerol-3-phosphate acyltransferase esterifies an acyl-group to the sn-1 position of sn-glycerol 3-phosphate to form 1-acyl-sn-glycerol 3-phosphate (lysophosphatidic acid or LPA). Third, the enzyme 1-acyl-sn-glycerol-3-phosphate acyltransferase converts LPA into phosphatidic acid (PA or 1,2-diacyl-sn-glycerol 3-phosphate) by esterifying an acyl-group to the sn-2 position of the glycerol backbone. PA is then transferred to the inner mitochondrial membrane to continue cardiolipin synthesis. Fourth, magnesium-dependent phosphatidate cytidylyltransferase catalyzes the conversion of PA into CDP-diacylglycerol. Fifth, CDP-diacylglycerol--glycerol-3-phosphate 3-phosphatidyltransferase synthesizes phosphatidylglycerophosphate (PGP). Sixth, phosphatidylglycerophosphatase and protein-tyrosine phosphatase dephosphorylates PGP to form phosphatidylglycerol (PG). Last, cardiolipin synthase catalyzes the synthesis of cardiolipin by transferring a phosphatidyl group from a second CDP-diacylglycerol to PG. It requires a divalent metal cation cofactor.

Proteins
Glycerol-3-phosphate dehydrogenase [NAD(+)], cytoplasmic (Gpd1, P13707); Glycerol-3-phosphate dehydrogenase [NAD(+)], cytoplasmic (Gpd1, Q5DTS5); 1-Acyl-sn-glycerol-3-phosphate acyltransferase epsilon (Agpat5, Q9D1E8); 1-acyl-sn-glycerol-3-phosphate acyltransferase epsilon (Agpat5, Q8CGN6); Phosphatidate cytidylyltransferase 2 (Cds2, Q99L43); Phosphatidate cytidylyltransferase 2 (Cds2, Q6NSU1); CDP-diacylglycerol--glycerol-3-phosphate 3-phosphatidyltransferase, mitochondrial (Pgs1, Q8BHF7); CDP-diacylglycerol--glycerol-3-phosphate 3-phosphatidyltransferase, mitochondrial (Pgs1, Q8R4R7); Phosphatidylglycerophosphatase and protein-tyrosine phosphatase 1 (Ptpmt1, Q66GT5); Phosphatidylglycerophosphatase and protein-tyrosine phosphatase 1 (Ptpmt1, Q9D622); Glycerol-3-phosphate acyltransferase; Cardiolipin synthase

Genes in the diagram
Gpam, Crls1

Metabolites
CDP-DG(i-15:0/i-18:0); CDP-DG(i-22:0/a-25:0); Coenzyme A; Cytidine monophosphate; Cytidine triphosphate; Dihydroxyacetone phosphate; Glycerol 3-phosphate; Hydrogen Ion; Isooctadecanoyl-CoA; Isopentadecanoyl-CoA; LysoPA(i-15:0/0:0); NAD; NADH; PG(16:0/16:0); Phosphate; Pyrophosphate; Water

Reactions among these elements
1. Dihydroxyacetone phosphate + NADH => Glycerol 3-phosphate + NAD; catalyst: Glycerol-3-phosphate dehydrogenase [NAD(+)], cytoplasmic (Gpd1)
2. Isopentadecanoyl-CoA + Glycerol 3-phosphate => Coenzyme A + LysoPA(i-15:0/0:0); catalyst: Glycerol-3-phosphate acyltransferase